83558.19 (emmamglass/Bacterial_Pathogens_GENRE_Database): Exchange and demand reactions
Organism: Chlamydia pneumoniae
45 reactions.

Boundary reactions, extracellular, both ways: Glycerophosphoglycerol; LL-2,6-Diaminopimelate; Na+; Mg; CoproporphyrinogenIII; Mn2+; L-Histidine; 3MOP; Dethiobiotin; L-met-L-ala; Squalene 2,3-oxide; Ca2+; Sulfite; TPP; 3-Methyl-2-oxobutanoate; Co3+; K+; Phosphate; H+; mql7; L-Alanine; L-Arginine; L-Asparagine; L-Aspartate; L-Cysteine; L-Glutamine; L-Glutamate; Glycine; L-Isoleucine; L-Leucine; L-Lysine; L-Methionine; L-Phenylalanine; L-Proline; L-Serine; L-Threonine; L-Tryptophan; L-Tyrosine; L-Valine; D-Glucose; Co2+; Fe2+; Cl-; Histidine.

Boundary reactions, cytosol, leaves the system: Biomass.